# Cardiolipin Biosynthesis CL(18:4(6Z,9Z,12Z,15Z)/16:0/20:5(5Z,8Z,11Z,14Z,17Z)/16:1(9Z)) (SMP0659720)

Organism: Rattus norvegicus
Category: Metabolite Pathway / Metabolic
Propagated by homology from S

## Description
Cardiolipin (CL) is an important component of the inner mitochondrial membrane where it constitutes about 20% of the total lipid composition. It is essential for the optimal function of numerous enzymes that are involved in mitochondrial energy metabolism (Wikipedia). Cardiolipin biosynthesis occurs mainly in the mitochondria, but there also exists an alternative synthesis route for CDP-diacylglycerol that takes place in the endoplasmic reticulum. This second route may supplement this pathway. All membrane-localized enzymes are coloured dark green in the image. First, dihydroxyacetone phosphate (or glycerone phosphate) from glycolysis is used by the cytosolic enzyme glycerol-3-phosphate dehydrogenase [NAD(+)] to synthesize sn-glycerol 3-phosphate. Second, the mitochondrial outer membrane enzyme glycerol-3-phosphate acyltransferase esterifies an acyl-group to the sn-1 position of sn-glycerol 3-phosphate to form 1-acyl-sn-glycerol 3-phosphate (lysophosphatidic acid or LPA). Third, the enzyme 1-acyl-sn-glycerol-3-phosphate acyltransferase converts LPA into phosphatidic acid (PA or 1,2-diacyl-sn-glycerol 3-phosphate) by esterifying an acyl-group to the sn-2 position of the glycerol backbone. PA is then transferred to the inner mitochondrial membrane to continue cardiolipin synthesis. Fourth, magnesium-dependent phosphatidate cytidylyltransferase catalyzes the conversion of PA into CDP-diacylglycerol. Fifth, CDP-diacylglycerol--glycerol-3-phosphate 3-phosphatidyltransferase synthesizes phosphatidylglycerophosphate (PGP). Sixth, phosphatidylglycerophosphatase and protein-tyrosine phosphatase dephosphorylates PGP to form phosphatidylglycerol (PG). Last, cardiolipin synthase catalyzes the synthesis of cardiolipin by transferring a phosphatidyl group from a second CDP-diacylglycerol to PG. It requires a divalent metal cation cofactor.

## References
PMID 15057822, PMID 22673903, PMID 15489334, PMID 15632090